Transport in Lactococcus garvieae ATCC 49156
Subsystem of EMBL GEMs Lactococcus garvieae ATCC 49156, a genome-scale metabolic model of Lactococcus garvieae ATCC 49156. It holds 69 reactions and 63 genes.
The model file names no subsystems; reactions are grouped by the subsystem or pathway that their identifiers have in BiGG, VMH, KEGG or MetaCyc, so a group may be only a fragment of its pathway.

1. 2  hydroxymethyl phenol transport inout via proton symport
   H+ [extracellular space] + 2 Hydroxymethyl phenol [extracellular space] <-> H+ [cytosol] + 2 Hydroxymethyl phenol [cytosol]

2. 2 Phosphoglycolate transport inout via proton symport
   H+ [extracellular space] + 2-Phosphoglycolate [extracellular space] <-> 2-Phosphoglycolate [cytosol] + H+ [cytosol]

3. L arabinitol transport via passive diffusion
   L Arabinitol [extracellular space] <-> L Arabinitol [cytosol]

4. Acetoin efflux  via ABC system
   ATP [cytosol] + H2O [cytosol] + R Acetoin [cytosol] -> ADP [cytosol] + H+ [cytosol] + Phosphate [cytosol] + R Acetoin [extracellular space]

5. L-arabinose transport via proton symport
   L-Arabinose [extracellular space] + H+ [extracellular space] <-> L-Arabinose [cytosol] + H+ [cytosol]

6. Arbutin transport via PEPPyr PTS
   Phosphoenolpyruvate [cytosol] + Arbutin [extracellular space] -> Arbutin 6-phosphate [cytosol] + Pyruvate [cytosol]
   Genes: I6G86_RS01505 and WP_014024123.1 and WP_014024450.1

7. Butanesulfonate transport via ABC system
   ATP [cytosol] + H2O [cytosol] + Butanesulfonate [extracellular space] -> ADP [cytosol] + H+ [cytosol] + Phosphate [cytosol] + Butanesulfonate [cytosol]

8. Calcium efflux  via ABC system, EC 3.6.3, 3.6.3.8
   ATP [cytosol] + Calcium [cytosol] + H2O [cytosol] -> ADP [cytosol] + H+ [cytosol] + Phosphate [cytosol] + Calcium [extracellular space]
   Genes: WP_014024690.1

9. Cadmium transport out via ABC system, EC 3.6.3.46
   ATP [cytosol] + Cadmium [cytosol] + H2O [cytosol] -> ADP [cytosol] + H+ [cytosol] + Phosphate [cytosol] + Cadmium [extracellular space]
   Genes: WP_014024112.1 or WP_014024439.1

10. Choline transport via ABC system
   ATP [cytosol] + H2O [cytosol] + Choline [extracellular space] -> ADP [cytosol] + Choline [cytosol] + H+ [cytosol] + Phosphate [cytosol]
   Genes: WP_014025454.1 and WP_014025455.1

11. Cobalt transport via ABC system
   ATP [cytosol] + H2O [cytosol] + Co2+ [extracellular space] -> ADP [cytosol] + Co2+ [cytosol] + H+ [cytosol] + Phosphate [cytosol]
   Genes: I6G86_RS03100 and WP_003133211.1 and WP_014025443.1

12. COAt
   CoA [extracellular space] <-> CoA [cytosol]

13. L-carnitine transport via ABC system
   ATP [cytosol] + H2O [cytosol] + L-Carnitine [extracellular space] -> ADP [cytosol] + L-Carnitine [cytosol] + H+ [cytosol] + Phosphate [cytosol]
   Genes: WP_014025454.1 and WP_014025455.1

14. D-alanine transport via proton symport
   D-Alanine [extracellular space] + H+ [extracellular space] <-> D-Alanine [cytosol] + H+ [cytosol]
   Genes: WP_014024224.1

15. Dodecanoate transport via proton symport
   Dodecanoate (n-C12:0) [periplasm] + H+ [periplasm] -> Dodecanoate (n-C12:0) [cytosol] + H+ [cytosol]

16. Dextrin transport in via proton symport
   H+ [extracellular space] + Dextrin [extracellular space] -> H+ [cytosol] + Dextrin [cytosol]

17. Dipeptide transport via ABC system  cgly
   ATP [cytosol] + H2O [cytosol] + Cys-Gly [extracellular space] -> ADP [cytosol] + Cys-Gly [cytosol] + H+ [cytosol] + Phosphate [cytosol]
   Genes: I6G86_RS00750 and I6G86_RS00745 and I6G86_RS00740 and I6G86_RS00735

18. D-serine transport via proton symport
   H+ [extracellular space] + D-Serine [extracellular space] <-> H+ [cytosol] + D-Serine [cytosol]
   Genes: WP_014024224.1

19. Iron (II) transport via ABC system
   ATP [cytosol] + H2O [cytosol] + Fe2+ [extracellular space] -> ADP [cytosol] + Fe2+ [cytosol] + H+ [cytosol] + Phosphate [cytosol]
   Genes: WP_014024142.1 or (era and WP_014024143.1) or (WP_014024142.1 and WP_014024143.1)

20. Folate transport via proton simport
   H+ [extracellular space] + Folate [extracellular space] <-> H+ [cytosol] + Folate [cytosol]

21. Formate transport in via proton symport
   Formate [extracellular space] + H+ [extracellular space] -> Formate [cytosol] + H+ [cytosol]
   Genes: WP_014024625.1

22. D-fructose transport via PEP:Pyr PTS
   Phosphoenolpyruvate [cytosol] + D-Fructose [extracellular space] -> D-Fructose 1-phosphate [cytosol] + Pyruvate [cytosol]
   Genes: I6G86_RS09670 or (I6G86_RS01505 and WP_014024123.1 and I6G86_RS09670)

23. D gluconate transport via proton symport
   H+ [extracellular space] + D Gluconate [extracellular space] -> H+ [cytosol] + D Gluconate [cytosol]
   Genes: WP_014025018.1

24. D-gluconate transport via proton symport, reversible
   D-Gluconate [extracellular space] + H+ [extracellular space] <-> D-Gluconate [cytosol] + H+ [cytosol]
   Genes: WP_014025018.1

25. L-glutamate transport via ABC system, EC 3.6.3.21
   ATP [cytosol] + H2O [cytosol] + L-Glutamate [extracellular space] -> ADP [cytosol] + L-Glutamate [cytosol] + H+ [cytosol] + Phosphate [cytosol]
   Genes: WP_014024352.1 and I6G86_RS09620

26. Glycine betaine transport via ABC system
   ATP [cytosol] + H2O [cytosol] + Glycine betaine [extracellular space] -> ADP [cytosol] + Glycine betaine [cytosol] + H+ [cytosol] + Phosphate [cytosol]
   Genes: (I6G86_RS06965 and I6G86_RS06960) or (WP_014025454.1 and WP_014025455.1)

27. Glycine betaine transport via proton symport, reversible
   Glycine betaine [extracellular space] + H+ [extracellular space] <-> Glycine betaine [cytosol] + H+ [cytosol]

28. Glycerol transport via uniport (facilitated diffusion)
   Glycerol [extracellular space] -> Glycerol [cytosol]
   Genes: WP_014024631.1

29. Hexadecanoate transport via proton symport
   H+ [periplasm] + Hexadecanoate (n-C16:0) [periplasm] -> H+ [cytosol] + Hexadecanoate (n-C16:0) [cytosol]

30. Ydroxyphenylacetate transport in via proton symporter
   H+ [extracellular space] + 4-Hydroxyphenylacetate [extracellular space] <-> H+ [cytosol] + 4-Hydroxyphenylacetate [cytosol]

31. Hydroquinone transport inout via proton symport
   H+ [extracellular space] + Hydroquinone [extracellular space] <-> H+ [cytosol] + Hydroquinone [cytosol]

32. Lactose transport via PEP:Pyr PTS
   Phosphoenolpyruvate [cytosol] + Lactose [extracellular space] -> Pyruvate [cytosol] + Lactose-6-phosphate [cytosol]

33. L leucine reversible transport via proton symport
   H+ [extracellular space] + L-Leucine [extracellular space] <-> H+ [cytosol] + L-Leucine [cytosol]

34. Namalate symporter
   L-Malate [extracellular space] + Sodium [extracellular space] -> L-Malate [cytosol] + Sodium [cytosol]
   Genes: WP_014024818.1

35. Maltose transport via ABC system, EC 3.6.3.19
   ATP [cytosol] + H2O [cytosol] + Maltose [extracellular space] -> ADP [cytosol] + H+ [cytosol] + Maltose [cytosol] + Phosphate [cytosol]
   Genes: I6G86_RS09305 and I6G86_RS09310 and WP_014024401.1

36. MALTHPabc
   ATP [cytosol] + H2O [cytosol] + Maltoheptaose [extracellular space] -> ADP [cytosol] + H+ [cytosol] + Maltoheptaose [cytosol] + Phosphate [cytosol]

37. D-mannose transport via PEP:Pyr PTS
   Phosphoenolpyruvate [cytosol] + D-Mannose [extracellular space] -> D-Mannose 6-phosphate [cytosol] + Pyruvate [cytosol]
   Genes: WP_014024632.1 or (I6G86_RS01505 and WP_014024123.1 and WP_014024632.1)

38. L-methionine transport via ABC system
   ATP [cytosol] + H2O [cytosol] + L-Methionine [extracellular space] -> ADP [cytosol] + H+ [cytosol] + L-Methionine [cytosol] + Phosphate [cytosol]
   Genes: (WP_014024202.1 and WP_014024203.1 and WP_014024204.1) or (I6G86_RS08175 and WP_014024250.1 and WP_014024584.1 and WP_014024730.1)

39. L methionine S oxide transport via ABC system
   ATP [cytosol] + H2O [cytosol] + L Methionine S oxide [extracellular space] -> ADP [cytosol] + H+ [cytosol] + Phosphate [cytosol] + L Methionine S oxide [cytosol]
   Genes: I6G86_RS08175 and WP_014024250.1 and WP_014024584.1 and WP_014024730.1

40. Magnesium transport via ABC system, EC 3.6.3.2
   ATP [cytosol] + H2O [cytosol] + Magnesium [extracellular space] -> ADP [cytosol] + H+ [cytosol] + Magnesium [cytosol] + Phosphate [cytosol]
   Genes: WP_086583185.1

41. Mannitol transport via PEP:Pyr PTS
   Phosphoenolpyruvate [cytosol] + D-Mannitol [extracellular space] -> D-Mannitol 1-phosphate [cytosol] + Pyruvate [cytosol]
   Genes: I6G86_RS01505 and WP_014024123.1 and WP_014024669.1

42. Manganese transport in via proton symport
   H+ [extracellular space] + Mn2+ [extracellular space] -> H+ [cytosol] + Mn2+ [cytosol]
   Genes: WP_014024740.1

43. Sodium proton antiporter (H:NA is 2)
   Sodium [cytosol] + 2 H+ [extracellular space] -> 2 H+ [cytosol] + Sodium [extracellular space]
   Genes: WP_003133869.1

44. O-antigen unit (O5) translocase
   H+ [periplasm] + Undecaprenyl diphosphate galactose-rhamnose-mannose-abequose-acetyl [cytosol] -> H+ [cytosol] + Undecaprenyl diphosphate galactose-rhamnose-mannose-abequose-acetyl [periplasm]

45. O-antigen unit (O5) translocase
   Undecaprenyl diphosphate galactose-rhamnose-mannose-abequose-acetyl [periplasm] -> Undecaprenyl diphosphate galactose-rhamnose-mannose-abequose-acetyl [extracellular space]

46. Octadecanoate transport via proton symport
   H+ [periplasm] + Octadecanoate (n-C18:0) [periplasm] -> H+ [cytosol] + Octadecanoate (n-C18:0) [cytosol]

47. Octadecenoate transport via proton symport
   H+ [periplasm] + Octadecenoate (n-C18:1) [periplasm] -> H+ [cytosol] + Octadecenoate (n-C18:1) [cytosol]

48. Pdima translocase
   Phthiocerol dimycocerosate A (Mtb) [cytosol] -> Phthiocerol dimycocerosate A (Mtb) [extracellular space]

49. Phosphate transport via ABC system, EC 3.6.3.27
   ATP [cytosol] + H2O [cytosol] + Phosphate [extracellular space] -> ADP [cytosol] + H+ [cytosol] + 2 Phosphate [cytosol]
   Genes: pstB or (pstB and pstC and I6G86_RS09420 and WP_014024391.1)

50. Phosphate transport in/out via three Na+ symporter
   3 Sodium [extracellular space] + Phosphate [extracellular space] -> 3 Sodium [cytosol] + Phosphate [cytosol]
   Genes: WP_016171024.1

51. L-proline transport via ABC system
   ATP [cytosol] + H2O [cytosol] + L-Proline [extracellular space] -> ADP [cytosol] + H+ [cytosol] + Phosphate [cytosol] + L-Proline [cytosol]
   Genes: (I6G86_RS06965 and I6G86_RS06960) or (WP_014025454.1 and WP_014025455.1)

52. D-ribose transport via ABC system, EC 3.6.3.17
   ATP [cytosol] + H2O [cytosol] + D-Ribose [extracellular space] -> ADP [cytosol] + H+ [cytosol] + Phosphate [cytosol] + D-Ribose [cytosol]
   Genes: WP_004257340.1 and rbsD

53. Riboflavin transport in via proton symport
   H+ [extracellular space] + Riboflavin [extracellular space] -> H+ [cytosol] + Riboflavin [cytosol]

54. Salicin transport via PEP:Pyr PTS
   Phosphoenolpyruvate [cytosol] + Salicin [extracellular space] -> Pyruvate [cytosol] + Salicin 6-phosphate [cytosol]
   Genes: I6G86_RS01505 and WP_014024123.1 and WP_014024450.1

55. L serine reversible transport via proton symport
   H+ [extracellular space] + L-Serine [extracellular space] <-> H+ [cytosol] + L-Serine [cytosol]
   Genes: WP_014024224.1

56. Sulfate transport in via proton symport
   H+ [extracellular space] + Sulfate [extracellular space] -> H+ [cytosol] + Sulfate [cytosol]
   Genes: WP_014025173.1

57. Spermidine transport via ABC system, EC 3.6.3.31
   ATP [cytosol] + H2O [cytosol] + Spermidine [extracellular space] -> ADP [cytosol] + H+ [cytosol] + Phosphate [cytosol] + Spermidine [cytosol]
   Genes: WP_004257724.1 and WP_004257732.1 and WP_014024681.1 and WP_014024682.1

58. Sulfur diffusion
   Sulfur [extracellular space] <-> Sulfur [cytosol]
   Genes: none (spontaneous)

59. Sucrose transport via PEP:Pyr PTS
   Phosphoenolpyruvate [cytosol] + Sucrose [extracellular space] -> Pyruvate [cytosol] + Sucrose 6-phosphate [cytosol]
   Genes: I6G86_RS01505 and WP_014024123.1 and WP_014024450.1

60. L tryptophan reversible transport via proton symport
   H+ [extracellular space] + L-Tryptophan [extracellular space] <-> H+ [cytosol] + L-Tryptophan [cytosol]

61. Tetradecanoate transport via proton symport
   H+ [periplasm] + Tetradecanoate (n-C14:0) [periplasm] -> H+ [cytosol] + Tetradecanoate (n-C14:0) [cytosol]

62. Trithionate transport
   Trithionate [extracellular space] -> Trithionate [periplasm]

63. Uracil transport in via proton symport
   H+ [extracellular space] + Uracil [extracellular space] -> H+ [cytosol] + Uracil [cytosol]
   Genes: WP_014025016.1

64. Urate permease
   H+ [extracellular space] + Urate [extracellular space] <-> H+ [cytosol] + Urate [cytosol]
   Genes: I6G86_RS06625

65. L valine reversible transport via proton symport
   H+ [extracellular space] + L-Valine [extracellular space] <-> H+ [cytosol] + L-Valine [cytosol]

66. Xanthine transport in via proton symport
   H+ [extracellular space] + Xanthine [extracellular space] -> H+ [cytosol] + Xanthine [cytosol]
   Genes: I6G86_RS06625

67. Zinc transport via ABC system, EC 3.6.3.5
   ATP [cytosol] + H2O [cytosol] + Zinc [extracellular space] -> ADP [cytosol] + H+ [cytosol] + Phosphate [cytosol] + Zinc [cytosol]
   Genes: I6G86_RS00940 and WP_003133770.1 and WP_014024181.1

68. Copper transport via ABC system, EC 3.6.3.4
   ATP [cytosol] + H2O [cytosol] + Cu2+ [extracellular space] -> ADP [cytosol] + Cu2+ [cytosol] + H+ [cytosol] + Phosphate [cytosol]

69. Copper export via ATPase, EC 3.6.3.4
   ATP [cytosol] + Cu2+ [cytosol] + H2O [cytosol] -> ADP [cytosol] + H+ [cytosol] + Phosphate [cytosol] + Cu2+ [extracellular space]
   Genes: WP_014024567.1 or WP_014024568.1 or WP_014024795.1

Genes: I6G86_RS01505, WP_014024123.1, WP_014024450.1, WP_014024690.1, WP_014024112.1, WP_014024439.1, WP_014025454.1, WP_014025455.1, I6G86_RS03100, WP_003133211.1, WP_014025443.1, WP_014024567.1, WP_014024568.1, WP_014024795.1, WP_014024224.1, I6G86_RS00750, I6G86_RS00745, I6G86_RS00740, I6G86_RS00735, WP_014024142.1, era, WP_014024143.1, WP_014024625.1, I6G86_RS09670, WP_014025018.1, WP_014024352.1, I6G86_RS09620, I6G86_RS06965, I6G86_RS06960, WP_014024631.1, WP_014024818.1, I6G86_RS09305, I6G86_RS09310, WP_014024401.1, WP_014024632.1, WP_014024202.1, WP_014024203.1, WP_014024204.1, I6G86_RS08175, WP_014024250.1, WP_014024584.1, WP_014024730.1, WP_086583185.1, WP_014024669.1, WP_014024740.1, WP_003133869.1, pstB, pstC, I6G86_RS09420, WP_014024391.1, WP_016171024.1, WP_004257340.1, rbsD, WP_014025173.1, WP_004257724.1, WP_004257732.1, WP_014024681.1, WP_014024682.1, WP_014025016.1, I6G86_RS06625, I6G86_RS00940, WP_003133770.1, WP_014024181.1